Pentose phosphate pathway in Wigglesworthia glossinidia endosymbiont of Glossina morsitans morsitans Yale colony
Subsystem of EMBL GEMs Wigglesworthia glossinidia endosymbiont of Glossina morsitans morsitans Yale colony, a genome-scale metabolic model of Wigglesworthia glossinidia endosymbiont of Glossina morsitans morsitans Yale colony. It holds 7 reactions and 5 genes.
The model file names no subsystems; reactions are grouped by the subsystem or pathway that their identifiers have in BiGG, VMH, KEGG or MetaCyc, so a group may be only a fragment of its pathway.

1. Sedoheptulose 1,7-bisphosphate D-glyceraldehyde-3-phosphate-lyase, EC 4.1.2.13
   Sedoheptulose 1,7-bisphosphate ⇌ Dihydroxyacetone phosphate + D-Erythrose 4-phosphate  (cytosol)
   Genes: WP_014354233.1

2. Transaldolase, EC 2.2.1.2
   Glyceraldehyde 3-phosphate + Sedoheptulose 7-phosphate ⇌ D-Erythrose 4-phosphate + D-Fructose 6-phosphate  (cytosol)
   Genes: WP_014353951.1

3. Transketolase, EC 2.2.1.1
   D-Erythrose 4-phosphate + D-Xylulose 5-phosphate ⇌ D-Fructose 6-phosphate + Glyceraldehyde 3-phosphate  (cytosol)
   Genes: WP_014353952.1

4. Transketolase, EC 2.2.1.1
   Alpha-D-Ribose 5-phosphate + D-Xylulose 5-phosphate ⇌ Glyceraldehyde 3-phosphate + Sedoheptulose 7-phosphate  (cytosol)
   Genes: WP_014353952.1

5. Ribose-5-phosphate isomerase, EC 5.3.1.6
   Alpha-D-Ribose 5-phosphate ⇌ D-Ribulose 5-phosphate  (cytosol)
   Genes: WP_081469463.1

6. Ribulose 5-phosphate 3-epimerase, EC 5.1.3.1
   D-Ribulose 5-phosphate ⇌ D-Xylulose 5-phosphate  (cytosol)
   Genes: WP_014353954.1

7. Sedoheptulose-bisphosphatase, EC 3.1.3.37
   H2O + Sedoheptulose 1,7-bisphosphate → Phosphate + Sedoheptulose 7-phosphate  (cytosol)

Genes: WP_014354233.1, WP_014353954.1, WP_081469463.1, WP_014353951.1, WP_014353952.1